158787.0 (lanl/friendlyNets), a genome-scale metabolic model of Bifidobacterium scardovii: subsystems with one or two reactions
The model file names no subsystems; reactions are grouped by the subsystem or pathway that their identifiers have in BiGG, VMH, KEGG or MetaCyc, so a group may be only a fragment of its pathway.

S-adenosyl-L-methionine cycle I
- S-Ribosylhomocysteine => Homocysteine + 4-5-dihydroxy-2-3-pentanedione in the cytosol. S-ribosylhomocysteine lyase (EC 4.4.1.21), encoded by KFI91443.1.

(aminomethyl)phosphonate degradation
- H2O + PPi => 2 Phosphate + H+ in the cytosol. diphosphate phosphohydrolase (EC 3.6.1.1), encoded by KFI92932.1.

Taurine and hypotaurine metabolism
- Acetate + ATP <=> Acetylphosphate + ADP in the cytosol. ATP:acetate phosphotransferase (EC 2.7.2.1, 2.7.2.15), encoded by KFI92542.1.
- Phosphate + Acetyl-CoA <=> CoA + Acetylphosphate in the cytosol. acetyl-CoA:phosphate acetyltransferase (EC 2.3.1.8), encoded by KFI92538.1.

Inositol phosphate metabolism
- Inositol 1-phosphate + H2O => L-Inositol + Phosphate in the cytosol. 1D-myo-Inositol 1-phosphate phosphohydrolase (EC 3.1.3.25), encoded by KFI95385.1.
- Inositol 4-phosphate + H2O => Phosphate + L-Inositol in the cytosol. 1D-myo-Inositol 4-phosphate phosphohydrolase (EC 3.1.3.25), encoded by KFI95385.1.

sporopollenin precursors biosynthesis
- Lauroyl-CoA + H2O => CoA + H+ + ddca in the cytosol. lauroyl-CoA hydrolase (EC 3.1.2.2), encoded by KFI91525.1.

Cyanoamino acid metabolism
- L-3-Cyanoalanine + L-Glutamate <=> gamma-Glutamyl-beta-cyanoalanine + H2O in the cytosol. (5-Glutamyl)-peptide:amino-acid 5-glutamyltransferase (EC 2.3.2.2), encoded by KFI93667.1.

Steroid hormone biosynthesis
- Estrone 3-sulfate + H2O <=> Sulfate + Estrone + H+ in the cytosol. Estrone 3-sulfate sulfohydrolase (EC 3.1.6.1, 3.1.6.2), encoded by KFI94486.1.

Phosphonate and phosphinate metabolism
- Ciliatine + Pyruvate <=> L-Alanine + Phosphonoacetaldehyde in the cytosol. (2-Aminoethyl)phosphonate:pyruvate aminotransferase (EC 2.6.1.37), encoded by KFI91429.1.
- Phosphonoacetaldehyde + H2O => Phosphate + H+ + Acetaldehyde in the cytosol. 2-Phosphonoacetaldehyde phosphonohydrolase (EC 3.11.1.1), encoded by KFI91430.1.

ketogluconate metabolism
- 2-Dehydro-D-gluconate + NADP <=> 2,5-diketo-D-gluconate + NADPH + H+ in the cytosol. 2-dehydro-D-gluconate:NADP+ 2-oxidoreductase (EC 1.1.1.274), encoded by KFI91520.1.

L-lysine biosynthesis I
- L-Aspartate4-semialdehyde + Pyruvate => Dihydrodipicolinate + 2 H2O + H+ in the cytosol. L-Aspartate-4-semialdehyde hydro-lyase (adding pyruvate and cyclizing) (EC 4.2.1.52), encoded by KFI94643.1.

glycerol degradation I
- Glycerol [cytosol] <=> Glycerol [extracellular space]. glycerol transport in/out via diffusion reversible, encoded by KFI93543.1.

Riboflavin metabolism
- Riboflavin + ATP => FMN + ADP + H+ in the cytosol. ATP:riboflavin 5'-phosphotransferase (EC 2.7.1.26), encoded by KFI95892.1.
- ATP + FMN => FAD + PPi in the cytosol. ATP:FMN adenylyltransferase (EC 2.7.7.2), encoded by KFI95892.1.

1,3-propanediol biosynthesis (engineered)
- D-Glucose [extracellular space] + H+ [extracellular space] <=> D-Glucose [cytosol] + H+ [cytosol]. D-glucose transport in via proton symport, encoded by KFI91319.1.

Lipoic acid metabolism
- Lipoate + ATP => Lipoyl-AMP + PPi in the cytosol. ATP:lipoate adenylyltransferase (EC 2.7.7.63), encoded by KFI91883.1.
- (R)-Lipoic acid + ATP => PPi + Lipoyl-AMP in the cytosol. ATP:lipoate adenylyltransferase (EC 2.7.7.63), encoded by KFI91883.1.

Nitrogen metabolism
- H+ + H2CO3 <=> H2O + CO2 in the cytosol. carbonate hydro-lyase (carbon-dioxide-forming) (EC 4.2.1.1), encoded by KFI93737.1.
- Carbamate + 2 H+ => CO2 + NH3 in the cytosol. carbamate hydro-lyase (EC 3.5.1.110, 4.2.1.104), no gene assigned.

Aminoacyl-tRNA biosynthesis
- tRNA(Pro) + ATP + L-Proline => L-Prolyl-tRNA(Pro) + PPi + AMP + 2 H+ in the cytosol. L-Proline:tRNA(Pro) ligase (AMP-forming) (EC 6.1.1.15), encoded by KFI91490.1.

Fructose and mannose metabolism
- D-fructose-1-phosphate <=> D-Glyceraldehyde + Glycerone-phosphate in the cytosol. D-Fructose 1-phosphate D-glyceraldehyde-3-phosphate-lyase (EC 4.1.2.13), encoded by KFI93653.1.

glycerol degradation V
- Phosphoenolpyruvate + Glycerone <=> Pyruvate + Glycerone-phosphate in the cytosol. Phosphoenolpyruvate:glycerone phosphotransferase (EC 2.7.1.121), encoded by KFI95533.1.

Glutathione metabolism
- GSH + H2O <=> L-Glutamate + Cys-Gly in the cytosol. glutathione gamma-glutamylaminopeptidase (EC 2.3.2.2, 3.4.19.13), encoded by KFI93667.1.
- H2O + Cys-Gly <=> Glycine + L-Cysteine in the cytosol. L-cysteinylglycine dipeptidase (EC 3.4.11.1, 3.4.11.2, 3.4.11.23), encoded by KFI94645.1 or KFI92058.1 or KFI91486.1 or KFI95543.1.

heterolactic fermentation
- 6-Phospho-D-gluconate + NAD => NADH + CO2 + D-Ribulose5-phosphate in the cytosol. rxn11040 (EC 1.1.1.343, 1.1.1.44), encoded by KFI94653.1 or KFI93752.1.

ATP biosynthesis
- ADP [cytosol] + Phosphate [cytosol] + 4 H+ [extracellular space] <=> H2O [cytosol] + ATP [cytosol] + 3 H+ [cytosol]. F(1)-ATPase (EC 3.6.3.14, 7.1.2.2), encoded by KFI92919.1 or KFI92921.1 or KFI92920.1 or (KFI92918.1 and KFI92915.1 and KFI92916.1 and KFI92914.1 and KFI92917.1).

Tyrosine metabolism
- Acetoacetate + H+ + Fumarate <=> Fumarylacetoacetate + H2O in the cytosol. 4-fumarylacetoacetate fumarylhydrolase (EC 3.7.1.2), encoded by KFI93526.1.

D-Alanine metabolism
- L-Alanine <=> D-Alanine in the cytosol. alanine racemase (EC 5.1.1.1), encoded by KFI91440.1.
- ATP + 2 D-Alanine => ADP + Phosphate + H+ + Ala-Ala in the cytosol. D-AlanineD-Alanine ligase (ADP-forming) (EC 6.3.2.4), encoded by KFI90018.1.

Biosynthesis of unsaturated fatty acids
- strcoa + H2O => CoA + H+ + ocdca in the cytosol. Stearoyl-CoA hydrolase (EC 3.1.2.2), encoded by KFI91525.1.

Sulfur metabolism
- 3-phosphoadenylylsulfate + trdrd => Adenosine 3-5-bisphosphate + H+ + Sulfite + trdox in the cytosol. adenosine 3',5'-bisphosphate,sulfite:oxidized-thioredoxin oxidoreductase (3'-phosphoadenosine-5'-phosphosulfate -forming) (EC 1.8.4.8), encoded by KFI91874.1.

enterobacterial common antigen biosynthesis
- UDP-N-acetylglucosamine + Undecaprenylphosphate <=> Undecaprenyl diphospho N-acetyl-glucosamine + UMP in the cytosol. UDP-N-acetyl-D-glucosamine:undecaprenyl-phosphate N-acetyl-D-glucosamine phosphotransferase (EC 2.7.8.33), encoded by KFI91497.1.

phenylmercury acetate degradation
- Hg + NADP <=> NADPH + H+ + Hg2+ in the cytosol. Hg:NADP+ oxidoreductase (EC 1.16.1.1), encoded by KFI95907.1.

aerobic respiration I (cytochrome c)
- Succinate + Ubiquinone-8 <=> Fumarate + Ubiquinol-8 in the cytosol. fumarate reductase complex (i.e. FRD, involved in anaerobic respiration, repressed in aerobic respiration) (EC 1.3.5.1, 1.3.99.1), encoded by KFI94816.1 or KFI94815.1.

Glyoxylate and dicarboxylate metabolism
- 2-Phosphoglycolate + H2O => Glycolate + Phosphate in the cytosol. 2-Phosphoglycolate phosphohydrolase (EC 3.1.3.18), encoded by KFI91065.1.

Benzoate degradation
- 4-Carboxymuconolactone + H+ => 3-oxoadipate-enol-lactone + CO2 in the cytosol. 4-Carboxymuconolactone carboxy-lyase (EC 4.1.1.44), encoded by KFI91322.1 or KFI91073.1.

long-chain fatty acid activation
- ATP + CoA + ocdca => PPi + AMP + H+ + strcoa in the cytosol. acyl-coenzyme A ligase (EC 6.2.1.3), encoded by KFI89950.1 or KFI95232.1 or KFI95169.1 or KFI94392.1.
- ATP + CoA + Myristic acid => PPi + AMP + H+ + Myristoyl-CoA in the cytosol. acyl-coenzyme A ligase (EC 6.2.1.3), encoded by KFI89950.1 or KFI95232.1 or KFI95169.1 or KFI94392.1.

beta-Alanine metabolism
- beta-Alanine + NADH + 2 H+ <=> 3-Aminopropanal + H2O + NAD in the cytosol. 3-aminopropanal:NAD+ oxidoreductase (EC 1.2.1.-, 1.2.1.19, 1.2.1.3), encoded by KFI91423.1.

Aminobenzoate degradation
- 4-Nitrophenyl phosphate + H2O => PNP + Phosphate in the cytosol. 4-Nitrophenyl phosphate phosphohydrolase (EC 3.1.3.1, 3.1.3.2, 3.1.3.41), encoded by KFI90104.1 or KFI91906.1.

superpathway of histidine, purine, and pyrimidine biosynthesis
- S-Dihydroorotate + Ubiquinone-8 => Orotate + Ubiquinol-8 in the cytosol. (S)-dihydroorotate:quinone oxidoreductase (EC 1.3.3.1, 1.3.5.2), encoded by KFI90025.1.

superpathway of purine nucleotides de novo biosynthesis II
- ATP + Formate + GAR => ADP + Phosphate + H+ + N-Formyl-GAR in the cytosol. glycinamide ribonucleotide transformylase (EC 2.1.2.-), encoded by KFI91359.1.

pentose phosphate pathway (oxidative branch) I
- NADP + D-glucose-6-phosphate <=> NADPH + H+ + 6-phospho-D-glucono-1-5-lactone in the cytosol. D-glucose-6-phosphate:NADP+ 1-oxidoreductase (EC 1.1.1.363, 1.1.1.49), encoded by KFI94657.1.

thiamine diphosphate biosynthesis I (E. coli)
- (2R,5Z)-4-methyl-5-[2-(phosphonatooxy)ethylidene]-2,5-dihydro-1,3-thiazole-2-carboxylate + 2 H+ + 4-Amino-2-methyl-5-diphosphomethylpyrimidine => CO2 + PPi + Thiamine phosphate in the cytosol. thiamin phosphate synthase (EC 2.5.1.3), encoded by KFI94797.1.

base-degraded thiamine salvage
- (4-amino-2-methylpyrimidin-5-yl)methanaminium + H2O + H+ <=> NH3 + Toxopyrimidine in the cytosol. 4-amino-5-aminomethyl-2-methylpyrimidine aminohydrolase (EC 3.5.99.2), encoded by KFI95282.1 or KFI92531.1 or KFI95312.1.

thiazole biosynthesis II (aerobic bacteria)
- Adenylated-ThiS-Proteins + PPi => ATP + C-terminal Gly-Gly residue in the cytosol. ATP:[ThiS] adenylyltransferase (EC 2.7.7.73, 2.7.7.M15), encoded by KFI93616.1.
- C-terminal Gly-Gly residue + 2 H2O + H+ + (2R,5Z)-4-methyl-5-[2-(phosphonatooxy)ethylidene]-2,5-dihydro-1,3-thiazole-2-carboxylate => Iminoglycine + C-terminal Gly-NH-CH(2)-C(O)SH residue + 1-deoxy-D-xylulose5-phosphate in the cytosol. thiazole synthase (EC 2.8.1.10), encoded by KFI93617.1.

biotin biosynthesis I
- 3-Ketopimeloyl-ACP-methyl-esters + NADPH + H+ <=> 3-hydroxypimeloyl-ACP-methyl-esters + NADP in the cytosol. 3-oxo-pimeloyl-[acp] methyl ester reductase (EC 1.1.1.100), encoded by KFI92572.1.

pyruvate fermentation to acetate and lactate I
- NAD + CoA + Pyruvate => NADH + CO2 + Acetyl-CoA in the cytosol. pyruvate:NAD+ 2-oxidoreductase (CoA-acetylating) (EC 1.2.1.-, 1.2.1.M10, 1.2.4.1), encoded by KFI95287.1.

methylerythritol phosphate pathway I
- Oxidized-flavodoxins + H2O + 1-Hydroxy-2-methyl-2-butenyl 4-diphosphate <=> Reduced-flavodoxins + 2 H+ + 2-C-methyl-D-erythritol2-4-cyclodiphosphate in the cytosol. rxn43581_c0 (EC 1.17.7.3), encoded by KFI94775.1.

glucosylglycerate biosynthesis I
- (2R)-2-(alpha-D-Glucopyranosyloxy)-3-(phosphonooxy)propanoate + H2O <=> (2R)-2-(alpha-D-glucopyranosyloxy)-3-hydroxypropanoate + Phosphate in the cytosol. alpha-D-glucosyl-3-phospho-D-glycerate phosphohydrolase (EC 3.1.3.85), encoded by KFI91133.1.

superpathway of fucose and rhamnose degradation
- 6-deoxy-alpha-L-galactopyranose <=> 6-deoxy-beta-L-galactopyranose in the cytosol. RXN0-5298 (EC 5.1.3.-, 5.1.3.29), encoded by KFI94502.1.

glycogen degradation I
- Phosphate + Maltotetraose => Glucose-1-phosphate + Amylotriose in the cytosol. maltodextrin phosphorylase (EC 2.4.1.1), encoded by KFI93726.1.

Lysine degradation
- 2-Oxo-6-aminocaproate => delta1-Piperideine-2-carboxylate + H2O + H+ in the cytosol. 6-Amino-2-oxohexanoate cyclation, no gene assigned.

Tryptophan metabolism
- 2-Amino-3-carboxymuconate semialdehyde => Quinolinate + H2O in the cytosol. rxn02989, no gene assigned.

L-lysine degradation VII
- H2O2 + 2-Oxo-6-aminocaproate => 5-Aminopentanoate + H2O + CO2 in the cytosol. RXN-8243, no gene assigned.

poly(ribitol phosphate) wall teichoic acid biosynthesis I (B. subtilis)
- UDP-N-acetyl-D-mannosamine + Undecaprenyl diphospho N-acetyl-glucosamine => N-Acetyl-beta-D-mannosaminyl-1,4-N-acetyl-D- glucosaminyldiphosphoundecaprenol + UDP in the cytosol. UDP-N-acetyl-D-mannosamine:N-acetyl-beta-D-glucosaminyldiphosphoundecaprenol beta-1,4-N-acetylmannosaminyltransferase (EC 2.4.1.187), no gene assigned.

rubber biosynthesis
- Isopentenyldiphosphate + Farnesyldiphosphate => trans,trans,cis-Geranylgeranyl diphosphate + PPi + H+ in the cytosol. Farnesyl diphosphate:Isopentenyl diphosphate farnesyl cistransferase (EC 2.5.1.-), no gene assigned.

pyridoxal 5'-phosphate biosynthesis II
- L-Glutamine + ribose-5-phosphate + Glyceraldehyde3-phosphate => 3 H2O + Phosphate + Pyridoxal phosphate + L-Glutamate + H+ in the cytosol. pyridoxal 5'-phosphate synthase (glutamine hydrolyzing) (EC 4.3.3.6), no gene assigned.

L-histidine degradation V
- Pyruvate + L-Histidine => L-Alanine in the cytosol. rxn45106_c0 (EC 2.6.1.58), no gene assigned.

L-methionine biosynthesis I
- Dehydroalanine => 2-iminiopropanoate in the cytosol. rxn41492_c0, no gene assigned.
- H2O + 2-iminiopropanoate => NH3 + Pyruvate in the cytosol. rxn44493_c0, no gene assigned.

L-cysteine degradation II
- L-Cysteine => H+ + H2S + Dehydroalanine in the cytosol. rxn47875_c0, no gene assigned.